One subsystem of Anaerotignum_propionicum_DSM_1682_strain_X2_SEED_model (Waschina/gapseqEval), a genome-scale metabolic model of Anaerotignum propionicum DSM 1682: 8 reactions and 11 genes.
The model file names no subsystems; reactions are grouped by the subsystem or pathway that their identifiers have in BiGG, VMH, KEGG or MetaCyc, so a group may be only a fragment of its pathway.

1. (S)-2-Methyl-3-oxopropanoyl-CoA:pyruvate carboxyltransferase, EC 2.1.3.1
   Pyruvate + D-methylmalonyl-CoA ⇌ Oxaloacetate + Propionyl-CoA  (cytosol_0)
   Genes: fig|991789.25.peg.2396 or fig|991789.25.peg.2549

2. Malonyl CoA pyruvate carboxytransferase, EC 2.1.3.1
   Pyruvate + Malonyl-CoA ⇌ Acetyl-CoA + Oxaloacetate  (cytosol_0)
   Genes: fig|991789.25.peg.2549 or fig|991789.25.peg.2396

3. propanoyl CoA formate C propanoyltransferase, EC 2.3.1.-, 2.3.1.54
   CoA + 2-Oxobutyrate ⇌ Formate + Propionyl-CoA  (cytosol_0)
   Genes: fig|991789.25.peg.1563 or fig|991789.25.peg.2423

4. propanoyl CoA phosphate propanoyltransferase, EC 2.3.1.-, 2.3.1.222, 2.3.1.8
   Phosphate + Propionyl-CoA ⇌ CoA + Propionyl phosphate  (cytosol_0)
   Genes: fig|991789.25.peg.2564

5. ATP propanoate phosphotransferase, EC 2.7.2.1, 2.7.2.15
   ATP + Propionate ⇌ ADP + Propionyl phosphate  (cytosol_0)
   Genes: fig|991789.25.peg.2565

6. 3 oxopropanoate NADP plus oxidoreductase CoA malonylating, EC 1.2.1.-, 1.2.1.18, 1.2.1.75
   NADP + CoA + 3-Oxopropanoate ⇌ NADPH + H+ + Malonyl-CoA  (cytosol_0)
   Genes: fig|991789.25.peg.776

7. glycerone phosphate phosphate lyase methylglyoxal forming, EC 4.2.3.3
   Glycerone-phosphate → Phosphate + 2-Oxopropanal  (cytosol_0)
   Genes: fig|991789.25.peg.111

8. 2-Hydroxybutyrate:NAD+ oxidoreductase, EC 1.1.1.27
   NAD + 2-Hydroxybutyrate ⇌ NADH + H+ + 2-Oxobutyrate  (cytosol_0)
   Genes: fig|991789.25.peg.78 or fig|991789.25.peg.40 or fig|991789.25.peg.994

Genes: fig|991789.25.peg.2549, fig|991789.25.peg.2396, fig|991789.25.peg.1563, fig|991789.25.peg.2423, fig|991789.25.peg.776, fig|991789.25.peg.111, fig|991789.25.peg.2564, fig|991789.25.peg.2565, fig|991789.25.peg.78, fig|991789.25.peg.40, fig|991789.25.peg.994

Subsystem: Propanoate metabolism